One subsystem of AGORA 1.03 Peptostreptococcus stomatis DSM 17678, a genome-scale metabolic model of Peptostreptococcus stomatis DSM 17678: 14 reactions and 15 genes.

1. Carbamoyl-Phosphate Synthase (Glutamine-Hydrolysing), EC 6.3.5.5
   2 ATP + L-glutamine + H2O + Bicarbonate → 2 ADP + Carbamoyl phosphate + L-glutamate(1-) + 2 H+ + phosphate  (cytosol)
   Genes: 596315.3.peg.70 or 596315.3.peg.71 or 596315.3.peg.72

2. aspartate carbamoyltransferase, EC 2.1.3.2
   L-aspartate(1-) + Carbamoyl phosphate → N-Carbamoyl-L-aspartate + H+ + phosphate  (cytosol)
   Genes: 596315.3.peg.1511

3. Dihydroorotase, EC 3.5.2.3
   (S)-dihydroorotate + H2O ⇌ N-Carbamoyl-L-aspartate + H+  (cytosol)
   Genes: 596315.3.peg.1092

4. CTP Synthase (Glutamine), EC 6.3.4.2
   ATP + L-glutamine + H2O + UTP → ADP + CTP + L-glutamate(1-) + 2 H+ + phosphate  (cytosol)

5. dihydoorotic acid dehydrogenase (quinone8)
   (S)-dihydroorotate + Ubiquinone-8 → Orotate + Ubiquinol-8  (cytosol)
   Genes: 596315.3.peg.1512 or 596315.3.peg.1513

6. Orotidine-5-phosphate pyrophosphate phosphoribosyltransferase
   Orotate + 5-Phospho-alpha-D-ribose 1-diphosphate → Orotidine 5-phosphate + Diphosphate  (cytosol)
   Genes: 596315.3.peg.1514

7. Orotidine-5-Phosphate Decarboxylase, EC 4.1.1.23
   H+ + Orotidine 5-phosphate → CO2 + UMP  (cytosol)
   Genes: 596315.3.peg.69

8. dihydroorotic acid (menaquinone-8)
   (S)-dihydroorotate + Menaquinone 8 → Menaquinol 8 + Orotate  (cytosol)
   Genes: 596315.3.peg.1512 or 596315.3.peg.1513

9. thymidine kinase GTPThymidine
   GTP + Thymidine → dTMP + GDP + H+  (cytosol)

10. Uridine Kinase (ATP:Uridine), EC 2.7.1.213, 2.7.1.48
   ATP + Uridine → ADP + H+ + UMP  (cytosol)
   Genes: g.2602.peg.265

11. uridine kinase (GTP:Uridine), EC 2.7.1.48
   GTP + Uridine → GDP + H+ + UMP  (cytosol)
   Genes: g.2602.peg.265

12. Urik3, EC 2.7.1.48
   ITP(3-) + Uridine → H+ + IDP(3-) + UMP  (cytosol)
   Genes: g.2602.peg.265

13. uridine kinase (dTTP:Uridine)
   dTTP + Uridine → dTDP + H+ + UMP  (cytosol)

14. yUMP synthetase
   alpha-D-Ribose 5-phosphate + uracil ⇌ H2O + Pseudouridine 5-phosphate  (cytosol)
   Genes: (g.2602.peg.133 and g.2602.peg.75) or (unknown gene and g.2602.peg.1141 and g.2602.peg.1798 and unknown genes and g.2602.peg.693)

Subsystem: Pyrimidine synthesis